A KEGG organism pathway
Organism: Buttiauxella sp. 3AFRM03 (Prokaryotes > Bacteria > Enterobacteria > Buttiauxella)
Genes are placed on KEGG's reference pathway by orthology. The organism may not use every step.

## Reaction sequence 1
1. Acetyl-[acyl-carrier protein] + Malonyl-[acyl-carrier protein] => Acetoacetyl-[acp]. Acetyl-[acyl-carrier protein] + Malonyl-[acyl-carrier protein] <=> Acetoacetyl-[acp] + CO2 + Acyl-carrier protein (R04355, EC 2.3.1.179, 2.3.1.41). Catalysed by 3-oxoacyl-[acyl-carrier-protein] synthase I: D8682_06960, D8682_22390; 3-oxoacyl-[acyl-carrier-protein] synthase II: D8682_06545, D8682_06945.
2. Acetoacetyl-[acp] => (3R)-3-Hydroxybutanoyl-[acyl-carrier protein]. (3R)-3-Hydroxybutanoyl-[acyl-carrier protein] + NADP+ <=> Acetoacetyl-[acp] + NADPH + H+ (R04533, EC 1.1.1.100). Catalysed by 3-oxoacyl-[acyl-carrier protein] reductase: fabG (D8682_06555), fabG (D8682_06950), D8682_22165.
3. (3R)-3-Hydroxybutanoyl-[acyl-carrier protein] => But-2-enoyl-[acyl-carrier protein]. (3R)-3-Hydroxybutanoyl-[acyl-carrier protein] <=> But-2-enoyl-[acyl-carrier protein] + H2O (R04428, EC 4.2.1.59). Catalysed by 3-hydroxyacyl-[acyl-carrier protein] dehydratase / trans-2-decenoyl-[acyl-carrier protein] isomerase: D8682_07410; 3-hydroxyacyl-[acyl-carrier-protein] dehydratase: fabZ (D8682_11070).
4. But-2-enoyl-[acyl-carrier protein] => Butyryl-[acp]. Butyryl-[acp] + NAD+ <=> But-2-enoyl-[acyl-carrier protein] + NADH + H+ (R04429, EC 1.3.1.9). Catalysed by enoyl-[acyl-carrier protein] reductase I: fabI (D8682_03625). Alternatively: Butyryl-[acp] + NADP+ <=> But-2-enoyl-[acyl-carrier protein] + NADPH + H+ (R04430, EC 1.3.1.10). Catalysed by enoyl-[acyl-carrier protein] reductase I: fabI.
5. Butyryl-[acp] + Malonyl-[acyl-carrier protein] => 3-Oxohexanoyl-[acp]. Butyryl-[acp] + Malonyl-[acyl-carrier protein] <=> 3-Oxohexanoyl-[acp] + CO2 + Acyl-carrier protein (R04952, EC 2.3.1.179, 2.3.1.41). Catalysed by 3-oxoacyl-[acyl-carrier-protein] synthase I: D8682_06960, D8682_22390; 3-oxoacyl-[acyl-carrier-protein] synthase II: D8682_06545, D8682_06945.
6. 3-Oxohexanoyl-[acp] => (3R)-3-Hydroxyhexanoyl-[acyl-carrier protein]. (3R)-3-Hydroxyhexanoyl-[acyl-carrier protein] + NADP+ <=> 3-Oxohexanoyl-[acp] + NADPH + H+ (R04953, EC 1.1.1.100). Catalysed by 3-oxoacyl-[acyl-carrier protein] reductase: fabG, D8682_22165.
7. (3R)-3-Hydroxyhexanoyl-[acyl-carrier protein] => trans-Hex-2-enoyl-[acp]. (3R)-3-Hydroxyhexanoyl-[acyl-carrier protein] <=> trans-Hex-2-enoyl-[acp] + H2O (R04954, EC 4.2.1.59). Catalysed by 3-hydroxyacyl-[acyl-carrier protein] dehydratase / trans-2-decenoyl-[acyl-carrier protein] isomerase: D8682_07410; 3-hydroxyacyl-[acyl-carrier-protein] dehydratase: fabZ.
8. trans-Hex-2-enoyl-[acp] => Hexanoyl-[acp]. Hexanoyl-[acp] + NAD+ <=> trans-Hex-2-enoyl-[acp] + NADH + H+ (R04955, EC 1.3.1.9). Catalysed by enoyl-[acyl-carrier protein] reductase I: fabI. Alternatively: Hexanoyl-[acp] + NADP+ <=> trans-Hex-2-enoyl-[acp] + NADPH + H+ (R04956, EC 1.3.1.10). Catalysed by enoyl-[acyl-carrier protein] reductase I: fabI.
9. Hexanoyl-[acp] + Malonyl-[acyl-carrier protein] => 3-Oxooctanoyl-[acp]. Hexanoyl-[acp] + Malonyl-[acyl-carrier protein] <=> 3-Oxooctanoyl-[acp] + CO2 + Acyl-carrier protein (R04957, EC 2.3.1.179, 2.3.1.41). Catalysed by 3-oxoacyl-[acyl-carrier-protein] synthase I: D8682_06960, D8682_22390; 3-oxoacyl-[acyl-carrier-protein] synthase II: D8682_06545, D8682_06945.
10. 3-Oxooctanoyl-[acp] => (3R)-3-Hydroxyoctanoyl-[acyl-carrier protein]. (3R)-3-Hydroxyoctanoyl-[acyl-carrier protein] + NADP+ <=> 3-Oxooctanoyl-[acp] + NADPH + H+ (R04536, EC 1.1.1.100). Catalysed by 3-oxoacyl-[acyl-carrier protein] reductase: fabG, D8682_22165.
11. (3R)-3-Hydroxyoctanoyl-[acyl-carrier protein] => trans-Oct-2-enoyl-[acp]. (3R)-3-Hydroxyoctanoyl-[acyl-carrier protein] <=> trans-Oct-2-enoyl-[acp] + H2O (R04537, EC 4.2.1.59). Catalysed by 3-hydroxyacyl-[acyl-carrier protein] dehydratase / trans-2-decenoyl-[acyl-carrier protein] isomerase: D8682_07410; 3-hydroxyacyl-[acyl-carrier-protein] dehydratase: fabZ.
12. trans-Oct-2-enoyl-[acp] => Octanoyl-[acp]. Octanoyl-[acp] + NAD+ <=> trans-Oct-2-enoyl-[acp] + NADH + H+ (R04958, EC 1.3.1.9). Catalysed by enoyl-[acyl-carrier protein] reductase I: fabI. Alternatively: Octanoyl-[acp] + NADP+ <=> trans-Oct-2-enoyl-[acp] + NADPH + H+ (R04959, EC 1.3.1.10). Catalysed by enoyl-[acyl-carrier protein] reductase I: fabI.
13. Octanoyl-[acp] + Malonyl-[acyl-carrier protein] => 3-Oxodecanoyl-[acp]. Octanoyl-[acp] + Malonyl-[acyl-carrier protein] <=> 3-Oxodecanoyl-[acp] + CO2 + Acyl-carrier protein (R04960, EC 2.3.1.179, 2.3.1.41). Catalysed by 3-oxoacyl-[acyl-carrier-protein] synthase I: D8682_06960, D8682_22390; 3-oxoacyl-[acyl-carrier-protein] synthase II: D8682_06545, D8682_06945.
14. 3-Oxodecanoyl-[acp] => (3R)-3-Hydroxydecanoyl-[acyl-carrier protein]. (3R)-3-Hydroxydecanoyl-[acyl-carrier protein] + NADP+ <=> 3-Oxodecanoyl-[acp] + NADPH (R04534, EC 1.1.1.100). Catalysed by 3-oxoacyl-[acyl-carrier protein] reductase: fabG, D8682_22165.
15. (3R)-3-Hydroxydecanoyl-[acyl-carrier protein] => trans-Dec-2-enoyl-[acp]. (3R)-3-Hydroxydecanoyl-[acyl-carrier protein] <=> trans-Dec-2-enoyl-[acp] + H2O (R04535, EC 4.2.1.59). Catalysed by 3-hydroxyacyl-[acyl-carrier protein] dehydratase / trans-2-decenoyl-[acyl-carrier protein] isomerase: D8682_07410; 3-hydroxyacyl-[acyl-carrier-protein] dehydratase: fabZ.
16. trans-Dec-2-enoyl-[acp] => Decanoyl-[acp]. Decanoyl-[acp] + NAD+ <=> trans-Dec-2-enoyl-[acp] + NADH + H+ (R04961, EC 1.3.1.9). Catalysed by enoyl-[acyl-carrier protein] reductase I: fabI. Alternatively: Decanoyl-[acp] + NADP+ <=> trans-Dec-2-enoyl-[acp] + NADPH + H+ (R04962, EC 1.3.1.10). Catalysed by enoyl-[acyl-carrier protein] reductase I: fabI.
17. Decanoyl-[acp] + Malonyl-[acyl-carrier protein] => 3-Oxododecanoyl-[acp]. Decanoyl-[acp] + Malonyl-[acyl-carrier protein] <=> 3-Oxododecanoyl-[acp] + CO2 + Acyl-carrier protein (R04963, EC 2.3.1.179, 2.3.1.41). Catalysed by 3-oxoacyl-[acyl-carrier-protein] synthase I: D8682_06960, D8682_22390; 3-oxoacyl-[acyl-carrier-protein] synthase II: D8682_06545, D8682_06945.
18. 3-Oxododecanoyl-[acp] => (3R)-3-Hydroxydodecanoyl-[acyl-carrier protein]. (3R)-3-Hydroxydodecanoyl-[acyl-carrier protein] + NADP+ <=> 3-Oxododecanoyl-[acp] + NADPH + H+ (R04964, EC 1.1.1.100). Catalysed by 3-oxoacyl-[acyl-carrier protein] reductase: fabG, D8682_22165.
19. (3R)-3-Hydroxydodecanoyl-[acyl-carrier protein] => trans-Dodec-2-enoyl-[acp]. (3R)-3-Hydroxydodecanoyl-[acyl-carrier protein] <=> trans-Dodec-2-enoyl-[acp] + H2O (R04965, EC 4.2.1.59). Catalysed by 3-hydroxyacyl-[acyl-carrier protein] dehydratase / trans-2-decenoyl-[acyl-carrier protein] isomerase: D8682_07410; 3-hydroxyacyl-[acyl-carrier-protein] dehydratase: fabZ.
20. trans-Dodec-2-enoyl-[acp] => Dodecanoyl-[acyl-carrier protein]. Dodecanoyl-[acyl-carrier protein] + NAD+ <=> trans-Dodec-2-enoyl-[acp] + NADH + H+ (R04724, EC 1.3.1.9). Catalysed by enoyl-[acyl-carrier protein] reductase I: fabI. Alternatively: Dodecanoyl-[acyl-carrier protein] + NADP+ <=> trans-Dodec-2-enoyl-[acp] + NADPH + H+ (R04725, EC 1.3.1.10). Catalysed by enoyl-[acyl-carrier protein] reductase I: fabI.
21. Dodecanoyl-[acyl-carrier protein] + Malonyl-[acyl-carrier protein] => 3-Oxotetradecanoyl-[acp]. Dodecanoyl-[acyl-carrier protein] + Malonyl-[acyl-carrier protein] <=> 3-Oxotetradecanoyl-[acp] + CO2 + Acyl-carrier protein (R04726, EC 2.3.1.179, 2.3.1.41). Catalysed by 3-oxoacyl-[acyl-carrier-protein] synthase I: D8682_06960, D8682_22390; 3-oxoacyl-[acyl-carrier-protein] synthase II: D8682_06545, D8682_06945.
22. 3-Oxotetradecanoyl-[acp] => (3R)-3-Hydroxytetradecanoyl-[acyl-carrier protein]. (3R)-3-Hydroxytetradecanoyl-[acyl-carrier protein] + NADP+ <=> 3-Oxotetradecanoyl-[acp] + NADPH + H+ (R04566, EC 1.1.1.100). Catalysed by 3-oxoacyl-[acyl-carrier protein] reductase: fabG, D8682_22165.
23. (3R)-3-Hydroxytetradecanoyl-[acyl-carrier protein] => trans-Tetradec-2-enoyl-[acp]. (3R)-3-Hydroxytetradecanoyl-[acyl-carrier protein] <=> trans-Tetradec-2-enoyl-[acp] + H2O (R04568, EC 4.2.1.59). Catalysed by 3-hydroxyacyl-[acyl-carrier protein] dehydratase / trans-2-decenoyl-[acyl-carrier protein] isomerase: D8682_07410; 3-hydroxyacyl-[acyl-carrier-protein] dehydratase: fabZ.
24. trans-Tetradec-2-enoyl-[acp] => Tetradecanoyl-[acp]. Tetradecanoyl-[acp] + NAD+ <=> trans-Tetradec-2-enoyl-[acp] + NADH + H+ (R04966, EC 1.3.1.9). Catalysed by enoyl-[acyl-carrier protein] reductase I: fabI. Alternatively: Tetradecanoyl-[acp] + NADP+ <=> trans-Tetradec-2-enoyl-[acp] + NADPH + H+ (R04967, EC 1.3.1.10). Catalysed by enoyl-[acyl-carrier protein] reductase I: fabI.
25. Tetradecanoyl-[acp] + Malonyl-[acyl-carrier protein] => 3-Oxohexadecanoyl-[acp]. Tetradecanoyl-[acp] + Malonyl-[acyl-carrier protein] <=> 3-Oxohexadecanoyl-[acp] + CO2 + Acyl-carrier protein (R04968, EC 2.3.1.179, 2.3.1.41). Catalysed by 3-oxoacyl-[acyl-carrier-protein] synthase I: D8682_06960, D8682_22390; 3-oxoacyl-[acyl-carrier-protein] synthase II: D8682_06545, D8682_06945.
26. 3-Oxohexadecanoyl-[acp] => (3R)-3-Hydroxypalmitoyl-[acyl-carrier protein]. (3R)-3-Hydroxypalmitoyl-[acyl-carrier protein] + NADP+ <=> 3-Oxohexadecanoyl-[acp] + NADPH + H+ (R04543, EC 1.1.1.100). Catalysed by 3-oxoacyl-[acyl-carrier protein] reductase: fabG, D8682_22165.
27. (3R)-3-Hydroxypalmitoyl-[acyl-carrier protein] => trans-Hexadec-2-enoyl-[acp]. (3R)-3-Hydroxypalmitoyl-[acyl-carrier protein] <=> trans-Hexadec-2-enoyl-[acp] + H2O (R04544, EC 4.2.1.59). Catalysed by 3-hydroxyacyl-[acyl-carrier protein] dehydratase / trans-2-decenoyl-[acyl-carrier protein] isomerase: D8682_07410; 3-hydroxyacyl-[acyl-carrier-protein] dehydratase: fabZ.
28. trans-Hexadec-2-enoyl-[acp] => Hexadecanoyl-[acp]. Hexadecanoyl-[acp] + NAD+ <=> trans-Hexadec-2-enoyl-[acp] + NADH + H+ (R04969, EC 1.3.1.9). Catalysed by enoyl-[acyl-carrier protein] reductase I: fabI. Alternatively: Hexadecanoyl-[acp] + NADP+ <=> trans-Hexadec-2-enoyl-[acp] + NADPH + H+ (R04970, EC 1.3.1.10). Catalysed by enoyl-[acyl-carrier protein] reductase I: fabI.

## Reaction sequence 2 (genes listed for only part of it)
1. Palmitoyl-CoA => trans-Hexadec-2-enoyl-CoA. Palmitoyl-CoA + FAD <=> trans-Hexadec-2-enoyl-CoA + FADH2 (R01279, EC 1.3.99.-). Catalysed by acyl-CoA dehydrogenase: D8682_10810.
2. trans-Hexadec-2-enoyl-CoA <=> (S)-3-Hydroxyhexadecanoyl-CoA. (S)-3-Hydroxyhexadecanoyl-CoA <=> trans-Hexadec-2-enoyl-CoA + H2O (R04738, EC 4.2.1.17). Catalysed by enoyl-CoA hydratase: D8682_03080; 3-hydroxyacyl-CoA dehydrogenase / enoyl-CoA hydratase / 3-hydroxybutyryl-CoA epimerase: fadJ (D8682_22330); 3-hydroxyacyl-CoA dehydrogenase / enoyl-CoA hydratase / 3-hydroxybutyryl-CoA epimerase / enoyl-CoA isomerase: fadB (D8682_14435).
3. (S)-3-Hydroxyhexadecanoyl-CoA <=> 3-Oxopalmitoyl-CoA. (S)-3-Hydroxyhexadecanoyl-CoA + NAD+ <=> 3-Oxopalmitoyl-CoA + NADH + H+ (R04737, EC 1.1.1.35). Catalysed by 3-hydroxyacyl-CoA dehydrogenase / enoyl-CoA hydratase / 3-hydroxybutyryl-CoA epimerase: fadJ; 3-hydroxyacyl-CoA dehydrogenase / enoyl-CoA hydratase / 3-hydroxybutyryl-CoA epimerase / enoyl-CoA isomerase: fadB.
4. 3-Oxopalmitoyl-CoA <=> Tetradecanoyl-CoA + Acetyl-CoA. Tetradecanoyl-CoA + Acetyl-CoA <=> CoA + 3-Oxopalmitoyl-CoA (R03991, EC 2.3.1.16). Catalysed by acetyl-CoA acyltransferase: fadA (D8682_14440), fadI (D8682_22325).
5. Tetradecanoyl-CoA => trans-Tetradec-2-enoyl-CoA. Tetradecanoyl-CoA + FAD <=> trans-Tetradec-2-enoyl-CoA + FADH2 (R03990, EC 1.3.99.-). Catalysed by acyl-CoA dehydrogenase: D8682_10810.
6. trans-Tetradec-2-enoyl-CoA <=> (S)-3-Hydroxytetradecanoyl-CoA. (S)-3-Hydroxytetradecanoyl-CoA <=> trans-Tetradec-2-enoyl-CoA + H2O (R04740, EC 4.2.1.17). Catalysed by enoyl-CoA hydratase: D8682_03080; 3-hydroxyacyl-CoA dehydrogenase / enoyl-CoA hydratase / 3-hydroxybutyryl-CoA epimerase: fadJ; 3-hydroxyacyl-CoA dehydrogenase / enoyl-CoA hydratase / 3-hydroxybutyryl-CoA epimerase / enoyl-CoA isomerase: fadB.
7. (S)-3-Hydroxytetradecanoyl-CoA <=> 3-Oxotetradecanoyl-CoA. (S)-3-Hydroxytetradecanoyl-CoA + NAD+ <=> 3-Oxotetradecanoyl-CoA + NADH (R04739, EC 1.1.1.35). Catalysed by 3-hydroxyacyl-CoA dehydrogenase / enoyl-CoA hydratase / 3-hydroxybutyryl-CoA epimerase: fadJ; 3-hydroxyacyl-CoA dehydrogenase / enoyl-CoA hydratase / 3-hydroxybutyryl-CoA epimerase / enoyl-CoA isomerase: fadB.
8. 3-Oxotetradecanoyl-CoA <=> Lauroyl-CoA + Acetyl-CoA. Lauroyl-CoA + Acetyl-CoA <=> CoA + 3-Oxotetradecanoyl-CoA (R03858, EC 2.3.1.16). Catalysed by acetyl-CoA acyltransferase: fadA, fadI.
9. Lauroyl-CoA => 2-trans-Dodecenoyl-CoA. Lauroyl-CoA + FAD <=> 2-trans-Dodecenoyl-CoA + FADH2 (R03857, EC 1.3.99.-). Catalysed by acyl-CoA dehydrogenase: D8682_10810.
10. 2-trans-Dodecenoyl-CoA <=> (S)-3-Hydroxydodecanoyl-CoA. (S)-3-Hydroxydodecanoyl-CoA <=> 2-trans-Dodecenoyl-CoA + H2O (R04170, EC 4.2.1.17). Catalysed by enoyl-CoA hydratase: D8682_03080; 3-hydroxyacyl-CoA dehydrogenase / enoyl-CoA hydratase / 3-hydroxybutyryl-CoA epimerase: fadJ; 3-hydroxyacyl-CoA dehydrogenase / enoyl-CoA hydratase / 3-hydroxybutyryl-CoA epimerase / enoyl-CoA isomerase: fadB.
11. (S)-3-Hydroxydodecanoyl-CoA <=> 3-Oxododecanoyl-CoA. (S)-3-Hydroxydodecanoyl-CoA + NAD+ <=> 3-Oxododecanoyl-CoA + NADH + H+ (R04741, EC 1.1.1.35). Catalysed by 3-hydroxyacyl-CoA dehydrogenase / enoyl-CoA hydratase / 3-hydroxybutyryl-CoA epimerase: fadJ; 3-hydroxyacyl-CoA dehydrogenase / enoyl-CoA hydratase / 3-hydroxybutyryl-CoA epimerase / enoyl-CoA isomerase: fadB.
12. 3-Oxododecanoyl-CoA <=> Decanoyl-CoA + Acetyl-CoA. Decanoyl-CoA + Acetyl-CoA <=> CoA + 3-Oxododecanoyl-CoA (R04742, EC 2.3.1.16). Catalysed by acetyl-CoA acyltransferase: fadA, fadI.
13. Decanoyl-CoA => trans-Dec-2-enoyl-CoA. Decanoyl-CoA + FAD <=> trans-Dec-2-enoyl-CoA + FADH2 (R04754, EC 1.3.99.-). Catalysed by acyl-CoA dehydrogenase: D8682_10810.
14. trans-Dec-2-enoyl-CoA <=> (S)-Hydroxydecanoyl-CoA. (S)-Hydroxydecanoyl-CoA <=> trans-Dec-2-enoyl-CoA + H2O (R04744, EC 4.2.1.17). Catalysed by enoyl-CoA hydratase: D8682_03080; 3-hydroxyacyl-CoA dehydrogenase / enoyl-CoA hydratase / 3-hydroxybutyryl-CoA epimerase: fadJ; 3-hydroxyacyl-CoA dehydrogenase / enoyl-CoA hydratase / 3-hydroxybutyryl-CoA epimerase / enoyl-CoA isomerase: fadB.
15. (S)-Hydroxydecanoyl-CoA <=> 3-Oxodecanoyl-CoA. Reaction R04743. No gene is listed for this step.
16. 3-Oxodecanoyl-CoA <=> Octanoyl-CoA + Acetyl-CoA. Octanoyl-CoA + Acetyl-CoA <=> CoA + 3-Oxodecanoyl-CoA (R03778, EC 2.3.1.16). Catalysed by acetyl-CoA acyltransferase: fadA, fadI.
17. Octanoyl-CoA => trans-Oct-2-enoyl-CoA. Octanoyl-CoA + FAD <=> trans-Oct-2-enoyl-CoA + FADH2 (R03777, EC 1.3.99.-). Catalysed by acyl-CoA dehydrogenase: D8682_10810.
18. trans-Oct-2-enoyl-CoA <=> (S)-3-Hydroxyoctanoyl-CoA. (S)-3-Hydroxyoctanoyl-CoA <=> trans-Oct-2-enoyl-CoA + H2O (R04746, EC 4.2.1.17). Catalysed by enoyl-CoA hydratase: D8682_03080; 3-hydroxyacyl-CoA dehydrogenase / enoyl-CoA hydratase / 3-hydroxybutyryl-CoA epimerase: fadJ; 3-hydroxyacyl-CoA dehydrogenase / enoyl-CoA hydratase / 3-hydroxybutyryl-CoA epimerase / enoyl-CoA isomerase: fadB.
19. (S)-3-Hydroxyoctanoyl-CoA <=> 3-Oxooctanoyl-CoA. (S)-3-Hydroxyoctanoyl-CoA + NAD+ <=> 3-Oxooctanoyl-CoA + NADH + H+ (R04745, EC 1.1.1.35). Catalysed by 3-hydroxyacyl-CoA dehydrogenase / enoyl-CoA hydratase / 3-hydroxybutyryl-CoA epimerase: fadJ; 3-hydroxyacyl-CoA dehydrogenase / enoyl-CoA hydratase / 3-hydroxybutyryl-CoA epimerase / enoyl-CoA isomerase: fadB.
20. 3-Oxooctanoyl-CoA <=> Hexanoyl-CoA + Acetyl-CoA. Hexanoyl-CoA + Acetyl-CoA <=> CoA + 3-Oxooctanoyl-CoA (R04747, EC 2.3.1.16). Catalysed by acetyl-CoA acyltransferase: fadA, fadI.
21. Hexanoyl-CoA => trans-Hex-2-enoyl-CoA. Hexanoyl-CoA + FAD <=> trans-Hex-2-enoyl-CoA + FADH2 (R04751, EC 1.3.99.-). Catalysed by acyl-CoA dehydrogenase: D8682_10810.
22. trans-Hex-2-enoyl-CoA <=> (S)-Hydroxyhexanoyl-CoA. (S)-Hydroxyhexanoyl-CoA <=> trans-Hex-2-enoyl-CoA + H2O (R04749, EC 4.2.1.17). Catalysed by enoyl-CoA hydratase: D8682_03080; 3-hydroxyacyl-CoA dehydrogenase / enoyl-CoA hydratase / 3-hydroxybutyryl-CoA epimerase: fadJ; 3-hydroxyacyl-CoA dehydrogenase / enoyl-CoA hydratase / 3-hydroxybutyryl-CoA epimerase / enoyl-CoA isomerase: fadB.
23. (S)-Hydroxyhexanoyl-CoA <=> 3-Oxohexanoyl-CoA. (S)-Hydroxyhexanoyl-CoA + NAD+ <=> 3-Oxohexanoyl-CoA + NADH + H+ (R04748, EC 1.1.1.35). Catalysed by 3-hydroxyacyl-CoA dehydrogenase / enoyl-CoA hydratase / 3-hydroxybutyryl-CoA epimerase: fadJ; 3-hydroxyacyl-CoA dehydrogenase / enoyl-CoA hydratase / 3-hydroxybutyryl-CoA epimerase / enoyl-CoA isomerase: fadB.
24. 3-Oxohexanoyl-CoA <=> Butanoyl-CoA + Acetyl-CoA. Acetyl-CoA + Butanoyl-CoA <=> CoA + 3-Oxohexanoyl-CoA (R01177, EC 2.3.1.16, 2.3.1.9). Catalysed by acetyl-CoA C-acetyltransferase: D8682_19910; acetyl-CoA acyltransferase: fadA, fadI.
25. Butanoyl-CoA <=> Crotonoyl-CoA. Butanoyl-CoA + FAD <=> FADH2 + Crotonoyl-CoA (R01175, EC 1.3.99.-). Catalysed by acyl-CoA dehydrogenase: D8682_10810.
26. Crotonoyl-CoA <=> (S)-3-Hydroxybutanoyl-CoA. (S)-3-Hydroxybutanoyl-CoA <=> Crotonoyl-CoA + H2O (R03026, EC 4.2.1.17). Catalysed by enoyl-CoA hydratase: D8682_03080; 3-hydroxyacyl-CoA dehydrogenase / enoyl-CoA hydratase / 3-hydroxybutyryl-CoA epimerase: fadJ; 3-hydroxyacyl-CoA dehydrogenase / enoyl-CoA hydratase / 3-hydroxybutyryl-CoA epimerase / enoyl-CoA isomerase: fadB.
27. (S)-3-Hydroxybutanoyl-CoA <=> Acetoacetyl-CoA. (S)-3-Hydroxybutanoyl-CoA + NAD+ <=> Acetoacetyl-CoA + NADH + H+ (R01975, EC 1.1.1.35). Catalysed by 3-hydroxyacyl-CoA dehydrogenase / enoyl-CoA hydratase / 3-hydroxybutyryl-CoA epimerase: fadJ; 3-hydroxyacyl-CoA dehydrogenase / enoyl-CoA hydratase / 3-hydroxybutyryl-CoA epimerase / enoyl-CoA isomerase: fadB.
28. Acetoacetyl-CoA <=> Acetyl-CoA. 2 Acetyl-CoA <=> CoA + Acetoacetyl-CoA (R00238, EC 2.3.1.16, 2.3.1.9). Catalysed by acetyl-CoA C-acetyltransferase: D8682_19910; acetyl-CoA acyltransferase: fadA, fadI.

## Reaction sequence 3 (genes listed for only part of it)
1. Acetyl-CoA => Malonyl-CoA. ATP + Acetyl-CoA + HCO3- <=> ADP + Orthophosphate + Malonyl-CoA (R00742, EC 6.4.1.2). Catalysed by acetyl-CoA carboxylase, biotin carboxylase subunit: accC (D8682_17755); acetyl-CoA carboxylase carboxyl transferase subunit alpha: accA (D8682_11045); acetyl-CoA carboxylase carboxyl transferase subunit beta: accD (D8682_22470); acetyl-CoA carboxylase biotin carboxyl carrier protein: D8682_17760; acetyl-CoA/propionyl-CoA/long-chain acyl-CoA carboxylase, biotin carboxylase, biotin carboxyl carrier protein: D8682_20720.
2. Malonyl-CoA => Malonyl-[acyl-carrier protein]. Malonyl-CoA + Acyl-carrier protein <=> CoA + Malonyl-[acyl-carrier protein] (R01626, EC 2.3.1.39). Catalysed by [acyl-carrier-protein] S-malonyltransferase: fabD (D8682_06560).
3. From the substrate of step 1: Acetyl-CoA => Acetyl-[acyl-carrier protein]. Reaction R01624. No gene is listed for this step.
4. Acetyl-[acyl-carrier protein] + Malonyl-[acyl-carrier protein] => Acetoacetyl-[acp]. Reaction R04355 (D8682_06960, D8682_22390, D8682_06545, D8682_06945), as in step 1 of reaction sequence 1.
* Alternative to steps 3-4: Acetyl-CoA + Malonyl-[acyl-carrier protein] => Acetoacetyl-[acp]. Acetyl-CoA + Malonyl-[acyl-carrier protein] <=> Acetoacetyl-[acp] + CoA + CO2 (R10707, EC 2.3.1.180). Catalysed by 3-oxoacyl-[acyl-carrier-protein] synthase III: D8682_06565.

## Further reactions
* Hexadecanoic acid => Palmitoyl-CoA. ATP + Hexadecanoic acid + CoA <=> AMP + Palmitoyl-CoA + Diphosphate (R01280, EC 6.2.1.3). Catalysed by long-chain-fatty-acid---CoA ligase: fadD (D8682_04445).
* Hexadecanoyl-[acp] => 3-Oxostearoyl-[acp]. Hexadecanoyl-[acp] + Malonyl-[acyl-carrier protein] <=> 3-Oxostearoyl-[acp] + Acyl-carrier protein + CO2 (R07762, EC 2.3.1.179, 2.3.1.41). Catalysed by 3-oxoacyl-[acyl-carrier-protein] synthase I: D8682_06960, D8682_22390; 3-oxoacyl-[acyl-carrier-protein] synthase II: D8682_06545, D8682_06945.
* 3-Oxostearoyl-[acp] => (3R)-3-Hydroxyoctadecanoyl-[acyl-carrier protein]. 3-Oxostearoyl-[acp] + NADPH + H+ <=> (3R)-3-Hydroxyoctadecanoyl-[acyl-carrier protein] + NADP+ (R07763, EC 1.1.1.100). Catalysed by 3-oxoacyl-[acyl-carrier protein] reductase: fabG, D8682_22165.
* (3R)-3-Hydroxyoctadecanoyl-[acyl-carrier protein] => (2E)-Octadecenoyl-[acp]. (3R)-3-Hydroxyoctadecanoyl-[acyl-carrier protein] <=> (2E)-Octadecenoyl-[acp] + H2O (R07764, EC 2.3.1.-, 4.2.1.-). Catalysed by 3-hydroxyacyl-[acyl-carrier-protein] dehydratase: fabZ.
* (2E)-Octadecenoyl-[acp] => Octadecanoyl-[acyl-carrier protein]. (2E)-Octadecenoyl-[acp] + NADH + H+ <=> Octadecanoyl-[acyl-carrier protein] + NAD+ (R07765, EC 1.3.1.9). Catalysed by enoyl-[acyl-carrier protein] reductase I: fabI.

The pathway described above: Fatty acid metabolism - Buttiauxella sp. 3AFRM03
KEGG pathway buf01212
Class: Pathway map

## Modules complete in this genome
* beta-Oxidation, acyl-CoA synthesis (M00086)
* Fatty acid biosynthesis, initiation (M00082)
* Fatty acid biosynthesis, elongation (M00083)
* beta-Oxidation (M00087)
